AGORA2 Enterococcus faecalis SF26630: NAD metabolism
Organism: Enterococcus faecalis SF26630
11 reactions and 9 genes.

1. NAD Kinase (NADK), EC 2.7.1.23
   ATP + NAD+ → ADP + H+ + NADP+  (cytosol)
   Genes: UCE_RS16650

2. NAD kinase (dTTP) (NADK2), EC 2.7.1.23
   dTTP + NAD+ → dTDP + H+ + NADP+  (cytosol)
   Genes: UCE_RS16650

3. NADH peroxidase (NPR)
   Hydrogen peroxide + H+ + NADH → 2 H2O + NAD+  (cytosol)
   Genes: UCE_RS13295

4. Purine-Nucleoside Phosphorylase (PNP), EC 2.4.2.-, 2.4.2.1
   phosphate + N-Ribosylnicotinamide ⇌ H+ + Nicotinamide + alpha-D-Ribose 1-phosphate  (cytosol)
   Genes: (UCE_RS05425 or UCE_RS05430) or UCE_RS05425

5. nicotinamidase (NNAM), EC 3.5.1.19
   H2O + Nicotinamide → Nicotinate + Ammonium  (cytosol)
   Genes: UCE_RS19455

6. NAPRTase (NAPRT), EC 2.4.2.11
   H+ + Nicotinate + 5-Phospho-alpha-D-ribose 1-diphosphate → Nicotinate D-ribonucleotide + Diphosphate  (cytosol)
   Genes: UCE_RS16450

7. Nicotinate-Nucleotide Adenylyltransferase (NNATr), EC 2.7.7.1, 2.7.7.18
   ATP + H+ + Nicotinate D-ribonucleotide → Deamino-NAD+ + Diphosphate  (cytosol)
   Genes: 1158620.3.2717_4.peg

8. NAD synthase (nh3) (NADS1), EC 6.3.1.5, 6.3.5.1
   ATP + Deamino-NAD+ + Ammonium → AMP + H+ + NAD+ + Diphosphate  (cytosol)
   Genes: 1158620.3.2428.peg

9. Nicotinate-nucleotide dimethylbenzimidazole phosphoribosyltransferase (NNDMBRT), EC 2.4.2.21
   5,6-Dimethylbenzimidazole + Nicotinate D-ribonucleotide → N1-(5-Phospho-alpha-D-ribosyl)-5,6-dimethylbenzimidazole + H+ + Nicotinate  (cytosol)

10. nucleotide phosphatase (NP1_r), EC 2.4.2.1
   H+ + Nicotinate + alpha-D-Ribose 1-phosphate ⇌ Nicotinate D-ribonucleoside + phosphate  (cytosol)
   Genes: UCE_RS05430 or UCE_RS05425

11. Nicotinate D-Ribonucleotide Phosphohydrolase (NT5C), EC 3.1.3.-, 3.1.3.5
   H2O + Nicotinate D-ribonucleotide → Nicotinate D-ribonucleoside + phosphate  (cytosol)
   Genes: UCE_RS04365